Path2Models BMID000000142752: Glutathione metabolism
Organism: Chlamydia trachomatis serovar G (strain G/9301)
4 reactions and 5 genes.
The model assigns no subsystems; reactions are grouped by the KEGG pathway of their KEGG reaction, so a group may be only a fragment of its pathway. Arrows are two-way because the pipeline did not curate directions.

1. 6-phospho-D-gluconate:NADP+ 2-oxidoreductase (decarboxylating) (MNXR2793_i), EC 1.1.1.-, 1.1.1.44
   CO(2) + D-ribulose 5-phosphate(2-) + NADPH <-> 6-phosphonatooxy-D-gluconate + NADP(+)  (intracellular)
   Genes: CTG9301_00330 or MetaCyc_GJU4_67_MONOMER
   KEGG R01528

2. D-glucose-6-phosphate:NADP+ 1-oxidoreductase (MNXR2456_i), EC 1.1.1.49
   H(+) + 6-O-phosphono-D-glucono-1,5-lactone + NADPH <-> NADP(+) + beta-D-glucose 6-phosphate(2-)  (intracellular)
   Genes: CTG9301_00955 or MetaCyc_GJU4_194_MONOMER
   KEGG R00835, R02736

3. L-cysteinylglycine dipeptidase (MNXR718_i), EC 3.4.11.1, 3.4.11.2, 3.4.11.23, 3.4.13.-, 3.4.13.18, 3.4.13.3
   H2O + L-cysteinylglycine <-> glycine + L-cysteine zwitterion  (intracellular)
   Genes: CTG9301_00240
   KEGG R00899

4. R04951 (MNXR15854_i), EC 3.4.11.1, 3.4.11.2, 3.4.11.23, 3.4.13.-
   H2O + R-S-Cysteinylglycine <-> S-alkyl-L-cysteine + glycine  (intracellular)
   Genes: CTG9301_00240
   KEGG R04951